Pyrimidine catabolism in Bifidobacterium animalis subsp animalis ATCC 25527
Subsystem of AGORA2 Bifidobacterium animalis subsp animalis ATCC 25527, a genome-scale metabolic model of Bifidobacterium animalis subsp animalis ATCC 25527, version 2.01. It holds 11 reactions and 9 genes.

1. NAD dependent dihydoorotic acid dehydrogenase (DHORDnad)
   (S)-dihydroorotate + NAD+ → H+ + NADH + Orotate  (cytosol)
   Genes: 703613.4.890_11.peg or 703613.4.891_10.peg

2. DUTP Diphosphatase (DUTPDP), EC 3.6.1.-, 3.6.1.23, 3.6.1.9
   dUTP + H2O → dUMP + H+ + Diphosphate  (cytosol)
   Genes: (BANAN_RS05410 or WP_035136525.1) or BANAN_RS04190
   Rhea 10251; KEGG R02100; MetaNetX MNXR97822

3. 5-Nucleotidase (dUMP) (NTD1), EC 3.1.3.5, 3.1.3.89
   dUMP + H2O → Deoxyuridine + phosphate  (cytosol)
   Genes: WP_014697362.1 or BANAN_RS02425
   Rhea 29358; KEGG R02102; MetaNetX MNXR102028

4. 5-Nucleotidase (UMP) (NTD2), EC 3.1.3.5
   H2O + UMP → phosphate + Uridine  (cytosol)
   Genes: WP_014697362.1 or BANAN_RS02425
   Rhea 29362; KEGG R00963; MetaNetX MNXR102032

5. 5-Nucleotidase (dCMP) (NTD3), EC 3.1.3.5, 3.1.3.89
   dCMP + H2O → Deoxycytidine + phosphate  (cytosol)
   Genes: BANAN_RS02425 or WP_014697362.1
   Rhea 29366; KEGG R01664; MetaNetX MNXR102033

6. Deoxycytidine Deaminase (DCYTD), EC 3.5.4.5
   Deoxycytidine + H2O + H+ → Deoxyuridine + Ammonium  (cytosol)
   Genes: BANAN_RS04910
   Rhea 13436; KEGG R02485; MetaNetX MNXR97207

7. 5-Nucleotidase (CMP) (NTD4), EC 3.1.3.5, 3.1.3.91
   CMP + H2O → Cytidine + phosphate  (cytosol)
   Genes: BANAN_RS02425 or WP_014697362.1
   Rhea 29370; KEGG R00511; MetaNetX MNXR102034

8. Cytidine Deaminase (CYTD), EC 3.5.4.5
   Cytidine + H2O + H+ → Ammonium + Uridine  (cytosol)
   Genes: BANAN_RS04910
   Rhea 16072; KEGG R01878; MetaNetX MNXR97039

9. 5-Nucleotidase (dTMP) (NTD5), EC 3.1.3.35, 3.1.3.5, 3.1.3.89
   dTMP + H2O → phosphate + Thymidine  (cytosol)
   Genes: WP_014697362.1 or BANAN_RS02425
   Rhea 11083; KEGG R01569; MetaNetX MNXR102035

10. 5, 6-Dihydrouracil:NAD+ Oxidoreductase (r0236), EC 1.3.1.1
   5,6-dihydrouracil + NAD+ → H+ + NADH + uracil  (cytosol)
   Genes: WP_014697969.1
   MetaNetX MNXR5810

11. 5, 6-Dihydrothymine:NAD+ Oxidoreductase (r0330), EC 1.3.1.1
   H+ + NADH + Thymine → 5,6-dihydrothymine + NAD+  (cytosol)
   Genes: WP_014697969.1
   KEGG R01414; MetaNetX MNXR105323

Genes: BANAN_RS04910, 703613.4.890_11.peg, 703613.4.891_10.peg, BANAN_RS05410, WP_035136525.1, BANAN_RS04190, WP_014697362.1, BANAN_RS02425, WP_014697969.1